Glycine, serine and threonine metabolism in Pediococcus acidilactici
Subsystem of KBase model GCF_001767275.1, a genome-scale metabolic model of Pediococcus acidilactici. It holds 9 reactions and 6 genes.
The model file names no subsystems; reactions are grouped by the subsystem or pathway that their identifiers have in BiGG, VMH, KEGG or MetaCyc, so a group may be only a fragment of its pathway.

1. ATP:(R)-glycerate 3-phosphotransferase (rxn01102_c0), EC 2.7.1.31
   ATP + Glycerate <=> ADP + H+ + 3-Phosphoglycerate  (cytosol)
   Genes: A4V11_RS07695 and A4V11_RS01800

2. 3-Phospho-D-glycerate:NAD+ 2-oxidoreductase (rxn01101_c0), EC 1.1.1.95
   NAD + 3-Phosphoglycerate <=> NADH + H+ + 3-Phosphonooxypyruvate  (cytosol)
   Genes: A4V11_RS06450 and A4V11_RS09815

3. 5,10-Methylenetetrahydrofolate:glycine hydroxymethyltransferase (rxn00692_c0), EC 2.1.2.1
   H2O + Glycine + 5-10-Methylenetetrahydrofolate <=> L-Serine + Tetrahydrofolate  (cytosol)
   Genes: A4V11_RS03585

4. L-Serine:pyruvate aminotransferase (rxn00422_c0), EC 2.6.1.51
   L-Alanine + Hydroxypyruvate => Pyruvate + L-Serine  (cytosol)

5. ATP:L-aspartate 4-phosphotransferase (rxn00337_c0), EC 2.7.2.4
   ATP + L-Aspartate => ADP + 4-Phospho-L-aspartate  (cytosol)

6. L-Aspartate-4-semialdehyde:NADP+ oxidoreductase (phosphorylating) (rxn01643_c0), EC 1.2.1.11
   NADPH + H+ + 4-Phospho-L-aspartate => NADP + Phosphate + L-Aspartate4-semialdehyde  (cytosol)

7. L-threonine acetaldehyde-lyase (glycine-forming) (rxn00541_c0), EC 4.1.2.5
   Glycine + Acetaldehyde => L-Threonine  (cytosol)

8. L-threonine ammonia-lyase (2-oxobutanoate-forming) (rxn00737_c0), EC 4.3.1.19
   L-Threonine => NH3 + 2-Oxobutyrate  (cytosol)
   Genes: A4V11_RS00170

9. Succinyl-CoA:glycine C-succinyl-transferase(decarboxylating) (rxn00599_c0), EC 2.3.1.37
   Glycine + H+ + Succinyl-CoA => CoA + CO2 + 5-Aminolevulinate  (cytosol)

Genes: A4V11_RS07695, A4V11_RS01800, A4V11_RS03585, A4V11_RS00170, A4V11_RS06450, A4V11_RS09815